Arginine and proline metabolism in Streptococcus pneumoniae EU NP02
Subsystem of AGORA2 Streptococcus pneumoniae EU NP02, a genome-scale metabolic model of Streptococcus pneumoniae EU NP02, version 2.01. It holds 14 reactions and 10 genes.

1. 5-deoxyadenosine nuclosidase (5DOAN)
   5-Deoxyadenosine + H2O => 5-deoxyribose + Adenine  (cytosol)

2. Adenosylmethionine Decarboxylase (ADMDC), EC 4.1.1.50
   S-Adenosyl-L-methionine + H+ => S-Adenosylmethioninamine + CO2  (cytosol)

3. Arginine deiminase (ARGDA), EC 3.5.3.6
   L-arginine + H2O => L-citrulline + Ammonium  (cytosol)
   Genes: CN67_RS13290

4. arginine decarboxylase (ARGDC), EC 4.1.1.19
   L-arginine + H+ => agmatinium(2+) + CO2  (cytosol)
   Genes: CN67_RS09205

5. Agmantine deiminase (AGMD), EC 3.5.3.12
   agmatinium(2+) + H2O => N-Carbamoylputrescine + Ammonium  (cytosol)
   Genes: CN67_RS09235

6. Carbamate kinase (CBMKr), EC 2.7.2.2
   ATP + CO2 + Ammonium <=> ADP + Carbamoyl phosphate + 2 H+  (cytosol)
   Genes: CN67_RS13300

7. L-Erythro-4-Hydroxyglutamate:2-Oxoglutarate Aminotransferase (EHGLAT), EC 2.6.1.1
   2-Oxoglutarate + erythro-4-hydroxy-L-glutamate(1-) => 4-hydroxy-2-oxoglutarate(2-) + L-glutamate  (cytosol)
   Genes: CN67_RS08275

8. 2-dehydro-3-deoxy-phosphogluconate aldolase (DDPGA), EC 4.1.2.14
   4-hydroxy-2-oxoglutarate(2-) <=> glyoxylate + Pyruvate  (cytosol)
   Genes: CN67_RS04745 and CN67_RS04745

9. glutamate 5-kinase (GLU5K), EC 2.7.2.11
   ATP + L-glutamate => ADP + L-Glutamate 5-phosphate  (cytosol)
   Genes: 760878.3.1275.peg

10. Glutamate-5-semialdehyde dehydrogenase, reversible (G5SDr), EC 1.2.1.41
   L-Glutamate 5-phosphate + H+ + NADPH <=> L-Glutamate 5-semialdehyde + NADP+ + phosphate  (cytosol)
   Genes: 760878.3.1276.peg

11. methylthioadenosine nucleosidase (MTAN), EC 3.2.2.16
   5-Methylthioadenosine + H2O => 5-Methylthio-D-ribose + Adenine  (cytosol)
   Genes: CN67_RS09550 and CN67_RS09550

12. ornithine transaminase (ORNTA), EC 2.6.1.13
   2-Oxoglutarate + Ornithine => L-Glutamate 5-semialdehyde + L-glutamate  (cytosol)

13. L-ProlineNADP+ 5-oxidoreductase (P5CRyr), EC 1.5.1.2
   NADP+ + L-proline <=> 1-Pyrroline-5-carboxylate + 2 H+ + NADPH  (cytosol)
   Genes: CN67_RS09290

14. L-ProlineNAD+ 5-Oxidoreductase (PRO1x), EC 1.5.1.2, 1.5.99.8
   NAD+ + L-proline => 1-Pyrroline-5-carboxylate + 2 H+ + NADH  (cytosol)
   Genes: CN67_RS09290

Genes: CN67_RS09235, CN67_RS13290, CN67_RS09205, CN67_RS13300, CN67_RS04745, CN67_RS08275, 760878.3.1276.peg, 760878.3.1275.peg, CN67_RS09550, CN67_RS09290